histamine degradation in an organism or community that the file does not name
Subsystem of filtered-Reactions.tbl (DriesClose/Validation-PaRMMoSaHN), a genome-scale metabolic model of an organism or community that the file does not name. It holds 23 reactions and 2 genes.

1. 2,5-dioxopentanoate:NADP+ 5-oxidoreductase, EC 1.2.1.3, 1.1.1.70
   H2O + NADP + 2,5-Dioxopentanoate <=> 2 H+ + 2-Oxoglutarate + NADPH  (cytosol)
   Genes: OCPOBL_10960 or OCPOBL_13455
   KEGG R00264; MetaNetX MNXR106443

2. Acetaldehyde:NAD+ oxidoreductase, EC 1.2.1.3, 1.1.1.70
   H2O + NAD + Acetaldehyde => 2 H+ + NADH + Acetate  (cytosol)
   Genes: OCPOBL_10960 or OCPOBL_13455
   KEGG R00710; MetaNetX MNXR95749

3. 3-aminopropanal:NAD+ oxidoreductase, EC 1.2.1.3, 1.1.1.70
   2 H+ + NADH + beta-Alanine <=> H2O + NAD + 3-Aminopropanal  (cytosol)
   Genes: OCPOBL_10960 or OCPOBL_13455
   KEGG R00904; MetaNetX MNXR95748

4. D-Glyceraldehyde:NAD+ oxidoreductase, EC 1.2.1.3, 1.1.1.70
   H2O + NAD + D-Glyceraldehyde => 2 H+ + NADH + Glycerate  (cytosol)
   Genes: OCPOBL_10960 or OCPOBL_13455
   KEGG R01752; MetaNetX MNXR100310

5. 4-Aminobutyraldehyde:NAD+ oxidoreductase, EC 1.2.1.3, 1.1.1.70
   H2O + NADP + 4-Aminobutanal => 2 H+ + NADPH + GABA  (cytosol)
   Genes: OCPOBL_10960 or OCPOBL_13455
   KEGG R01986; MetaNetX MNXR94991

6. 4-aminobutanal:NAD+ 1-oxidoreductase, EC 1.2.1.3, 1.1.1.70
   H2O + NAD + 4-Aminobutanal => 2 H+ + NADH + GABA  (cytosol)
   Genes: OCPOBL_10960 or OCPOBL_13455
   KEGG R02549; MetaNetX MNXR95191

7. Indole-3-acetaldehyde:NAD+ oxidoreductase, EC 1.2.1.3, 1.1.1.70
   H2O + NAD + Indoleacetaldehyde <=> 2 H+ + NADH + Indoleacetate  (cytosol)
   Genes: OCPOBL_10960 or OCPOBL_13455
   KEGG R02678; MetaNetX MNXR95744

8. 2-Propyn-1-al:NAD+ oxidoreductase, EC 1.2.1.3, 1.1.1.70
   H2O + NAD + 2-Propyn-1-al <=> 2 H+ + NADH + Propynoate  (cytosol)
   Genes: OCPOBL_10960 or OCPOBL_13455
   KEGG R02940; MetaNetX MNXR107839

9. D-Glucuronolactone:NAD+ oxidoreductase, EC 1.2.1.3, 1.1.1.70
   2 H2O + NAD + Glucurone => 3 H+ + NADH + D-Glucarate  (cytosol)
   Genes: OCPOBL_10960 or OCPOBL_13455
   KEGG R02957; MetaNetX MNXR95753

10. 4-Trimethylammoniobutanal:NAD+ 1-oxidoreductase, EC 1.2.1.3, 1.1.1.70
   H2O + NAD + 4-Trimethylammoniobutanal <=> 2 H+ + NADH + gamma-butyrobetaine  (cytosol)
   Genes: OCPOBL_10960 or OCPOBL_13455
   KEGG R03283; MetaNetX MNXR108074

11. 3,4-Dihydroxyphenylacetaldehyde:NAD+ oxidoreductase, EC 1.2.1.3, 1.1.1.70
   H2O + NAD + Protocatechuatealdehyde <=> 2 H+ + NADH + Homoprotocatechuate  (cytosol)
   Genes: OCPOBL_10960 or OCPOBL_13455
   KEGG R03300; MetaNetX MNXR94831

12. (S)-Methylmalonate semialdehyde:NAD+ oxidoreductase, EC 1.2.1.3, 1.1.1.70
   H2O + NAD + 3-Oxo-2-methylpropanoate <=> 2 H+ + NADH + Methylmalonate  (cytosol)
   Genes: OCPOBL_10960 or OCPOBL_13455

13. Imidazole acetaldehyde:NAD+ oxidoreductase, EC 1.2.1.3, 1.1.1.70
   H2O + NAD + Imidazole acetaldehyde <=> 2 H+ + NADH + 4-Imidazoleacetate  (cytosol)
   Genes: OCPOBL_10960 or OCPOBL_13455
   KEGG R04065; MetaNetX MNXR95745

14. 3alpha,7alpha-Dihydroxy-5beta-cholestan-26-al:NAD+ oxidoreductase, EC 1.2.1.3, 1.1.1.70
   H2O + NAD + 3alpha,7alpha-Dihydroxy-5beta-cholestan-26-al <=> 2 H+ + NADH + 3alpha,7alpha-Dihydroxy-5beta-cholestanate  (cytosol)
   Genes: OCPOBL_10960 or OCPOBL_13455
   KEGG R04506; MetaNetX MNXR108934

15. 3,4-Dihydroxymandelaldehyde:NAD+ oxidoreductase, EC 1.2.1.3, 1.1.1.70
   H2O + NAD + 3,4-Dihydroxymandelaldehyde <=> 2 H+ + NADH + Dihydroxymandelic acid  (cytosol)
   Genes: OCPOBL_10960 or OCPOBL_13455
   KEGG R04882; MetaNetX MNXR109188

16. 3-Methoxy-4-hydroxyphenylglycolaldehyde:NAD+ oxidoreductase, EC 1.2.1.3, 1.1.1.70
   H2O + NAD + 3-Methoxy-4-hydroxyphenylglycolaldehyde <=> 2 H+ + NADH + Vanillylmandelic acid  (cytosol)
   Genes: OCPOBL_10960 or OCPOBL_13455
   KEGG R04891; MetaNetX MNXR109196

17. 5-Hydroxyindoleacetaldehyde:NAD+ oxidoreductase, EC 1.2.1.3, 1.1.1.70
   H2O + NAD + 5-Hydroxyindoleacetaldehyde <=> 2 H+ + NADH + 5-Hydroxyindoleacetate  (cytosol)
   Genes: OCPOBL_10960 or OCPOBL_13455
   KEGG R04903; MetaNetX MNXR109205

18. N4-Acetylaminobutanal:NAD+ oxidoreductase, EC 1.2.1.3, 1.1.1.70
   H2O + NAD + N4-Acetylaminobutanal <=> 2 H+ + NADH + 4-Acetamidobutanoate  (cytosol)
   Genes: OCPOBL_10960 or OCPOBL_13455
   KEGG R05050; MetaNetX MNXR101805

19. Chloroacetaldehyde:NAD+ oxidoreductase, EC 1.2.1.3, 1.1.1.70
   H2O + NAD + 2-Chloroethanal <=> 2 H+ + NADH + Chloroacetic acid  (cytosol)
   Genes: OCPOBL_10960 or OCPOBL_13455
   KEGG R05286; MetaNetX MNXR109457

20. Aldehyde:NAD+ oxidoreductase, EC 1.2.1.3, 1.1.1.70
   H2O + NAD + Perillaldehyde <=> 2 H+ + NADH + Perillic acid  (cytosol)
   Genes: OCPOBL_10960 or OCPOBL_13455
   KEGG R06366; MetaNetX MNXR110183

21. 1-octanal dehydrogenase (NAD+), EC 1.2.1.3, 1.1.1.70
   H2O + NAD + octanal <=> 2 H+ + NADH + octanoate  (cytosol)
   Genes: OCPOBL_10960 or OCPOBL_13455
   MetaNetX MNXR95760

22. 3-Butyn-1-al:NAD+ oxidoreductase, EC 1.2.1.3, 1.1.1.70
   H2O + NAD + 3-Butyn-1-al <=> 2 H+ + NADH + 3-Butynoate  (cytosol)
   Genes: OCPOBL_10960 or OCPOBL_13455

23. ALDEHYDE DEHYDROGENASE, EC 1.2.1.3, 1.1.1.70
   H2O + NAD + 2-Oxopropanal => Pyruvate + 2 H+ + NADH  (cytosol)
   Genes: OCPOBL_10960 or OCPOBL_13455

Genes: OCPOBL_10960, OCPOBL_13455